A KEGG organism pathway
Organism: Bacillus anthracis Sterne (Prokaryotes > Bacteria > Bacilli > Bacillus)
The steps and any description are KEGG's general ones. This genome's genes are matched to them by orthology.

Reaction sequence 1:
(1) Tetrahydrofolate <=> 5,10-Methylenetetrahydrofolate. 5,10-Methylenetetrahydrofolate + Glycine + H2O <=> Tetrahydrofolate + L-Serine (R00945, EC 2.1.2.1). Catalysed by glycine hydroxymethyltransferase: BAS5165.
(2) 5,10-Methylenetetrahydrofolate <=> 5,10-Methenyltetrahydrofolate. 5,10-Methylenetetrahydrofolate + NADP+ <=> 5,10-Methenyltetrahydrofolate + NADPH (R01220, EC 1.5.1.5). Catalysed by methylenetetrahydrofolate dehydrogenase (NADP+) / methenyltetrahydrofolate cyclohydrolase: BAS4085.
(3) 5,10-Methenyltetrahydrofolate <=> 10-Formyltetrahydrofolate. 5,10-Methenyltetrahydrofolate + H2O <=> 10-Formyltetrahydrofolate + H+ (R01655, EC 3.5.4.9). Catalysed by methylenetetrahydrofolate dehydrogenase (NADP+) / methenyltetrahydrofolate cyclohydrolase: BAS4085.
(4) 10-Formyltetrahydrofolate <=> Tetrahydrofolate. Tetrahydrofolate + Formate + ATP <=> ADP + Orthophosphate + 10-Formyltetrahydrofolate (R00943, EC 6.3.4.3). Catalysed by formate--tetrahydrofolate ligase: BAS1959.

Further reactions:
  5-Methyltetrahydrofolate <=> Tetrahydrofolate. 5-Methyltetrahydrofolate + L-Homocysteine <=> Tetrahydrofolate + L-Methionine (R00946, EC 2.1.1.13). Catalysed by 5-methyltetrahydrofolate--homocysteine methyltransferase: BAS4156; methionine synthase / methylenetetrahydrofolate reductase (NADH): BAS4157.
  Tetrahydrofolate <=> 5,10-Methylenetetrahydrofolate. [Protein]-S8-aminomethyldihydrolipoyllysine + Tetrahydrofolate <=> Dihydrolipoylprotein + 5,10-Methylenetetrahydrofolate + Ammonia (R04125, EC 2.1.2.10). Catalysed by glycine cleavage system T protein (aminomethyltransferase): BAS4131.
  5,10-Methylenetetrahydrofolate <=> Dihydrofolate. dUMP + 5,10-Methylenetetrahydrofolate <=> Dihydrofolate + dTMP (R02101, EC 2.1.1.45). Catalysed by thymidylate synthase: BAS2082.
  Dihydrofolate <=> Tetrahydrofolate. Tetrahydrofolate + NAD+ <=> Dihydrofolate + NADH + H+ (R00936, EC 1.5.1.3). Catalysed by dihydrofolate reductase: BAS2083.
  Dihydrofolate <=> Tetrahydrofolate. Tetrahydrofolate + NADP+ <=> Dihydrofolate + NADPH + H+ (R00939, EC 1.5.1.3). Catalysed by dihydrofolate reductase: BAS2083.
  5,10-Methylenetetrahydrofolate <=> Tetrahydrofolate. 5,10-Methylenetetrahydrofolate + dUMP + NADPH + H+ <=> Tetrahydrofolate + dTMP + NADP+ (R06613, EC 2.1.1.148). Catalysed by thymidylate synthase (FAD): BAS3530.
  5,10-Methylenetetrahydrofolate => 5-Methyltetrahydrofolate. 5-Methyltetrahydrofolate + NAD+ <=> 5,10-Methylenetetrahydrofolate + NADH + H+ (R07168, EC 1.5.1.54). Catalysed by methionine synthase / methylenetetrahydrofolate reductase (NADH): BAS4157.
  5,10-Methenyltetrahydrofolate => Folinic acid. Folinic acid <=> 5,10-Methenyltetrahydrofolate + H2O (R02300, EC 2.1.2.10). Catalysed by glycine cleavage system T protein (aminomethyltransferase): BAS4131.
  Folinic acid => 5,10-Methenyltetrahydrofolate. ATP + Folinic acid + H+ <=> ADP + Orthophosphate + 5,10-Methenyltetrahydrofolate (R02301, EC 6.3.3.2). Catalysed by 5-formyltetrahydrofolate cyclo-ligase: BAS4167.
  5,10-Methenyltetrahydrofolate => Tetrahydrofolate. 5'-Phosphoribosylglycinamide + 5,10-Methenyltetrahydrofolate + H2O <=> 5'-Phosphoribosyl-N-formylglycinamide + Tetrahydrofolate (R04326, EC 2.1.2.2). Catalysed by phosphoribosylglycinamide formyltransferase 1: BAS0284.
  10-Formyltetrahydrofolate => Tetrahydrofolate. L-Methionyl-tRNA + 10-Formyltetrahydrofolate <=> Tetrahydrofolate + N-Formylmethionyl-tRNA (R03940, EC 2.1.2.9). Catalysed by methionyl-tRNA formyltransferase: BAS3717.
  10-Formyltetrahydrofolate <=> Tetrahydrofolate. 10-Formyltetrahydrofolate + 5'-Phosphoribosylglycinamide <=> Tetrahydrofolate + 5'-Phosphoribosyl-N-formylglycinamide (R04325, EC 2.1.2.2). Catalysed by phosphoribosylglycinamide formyltransferase 1: BAS0284.
  10-Formyltetrahydrofolate <=> Tetrahydrofolate. 10-Formyltetrahydrofolate + 1-(5'-Phosphoribosyl)-5-amino-4-imidazolecarboxamide <=> Tetrahydrofolate + 1-(5'-Phosphoribosyl)-5-formamido-4-imidazolecarboxamide (R04560, EC 2.1.2.3). Catalysed by phosphoribosylaminoimidazolecarboxamide formyltransferase / IMP cyclohydrolase: BAS0285.
  Folate => Tetrahydrofolate. Tetrahydrofolate + 2 NAD+ <=> Folate + 2 NADH + 2 H+ (R00937, EC 1.5.1.3). Catalysed by dihydrofolate reductase: BAS2083.
  Folate => Tetrahydrofolate. Tetrahydrofolate + 2 NADP+ <=> Folate + 2 NADPH + 2 H+ (R00940, EC 1.5.1.3). Catalysed by dihydrofolate reductase: BAS2083.
  Folate <=> Dihydrofolate. Dihydrofolate + NAD+ <=> Folate + NADH + H+ (R02235, EC 1.5.1.3). Catalysed by dihydrofolate reductase: BAS2083.
  Folate <=> Dihydrofolate. Dihydrofolate + NADP+ <=> Folate + NADPH + H+ (R02236, EC 1.5.1.3). Catalysed by dihydrofolate reductase: BAS2083.

Name of this pathway: One carbon pool by folate - Bacillus anthracis Sterne
KEGG pathway bat00670
Class: Metabolism > Metabolism of cofactors and vitamins

Modules complete in this genome:
  Tetrahydrofolate biosynthesis, GTP => THF (M00126)
  C1-unit interconversion, prokaryotes (M00140)
  Glycine cleavage system (M00621)
